Glycerophospholipid metabolism in Acinetobacter baumannii OIFC143 (part 2 of 2)
Subsystem of AGORA2 Acinetobacter baumannii OIFC143, a genome-scale metabolic model of Acinetobacter baumannii OIFC143, version 2.01. It holds 182 reactions and 24 genes.

reaction | equation | compartment | EC | gene rule | PMID
DASYNI14: isotetradecanoyl-phosphatidate cytidylyltransferase | CTP + H+ + 1,2-diisotetradecanoyl-sn-glycerol 3-phosphate (12-methyl-tridecanoyl, iso-C14) → CDP-1,2-diisotetradecanoylglycerol (12-methyl-tridecanoyl, iso-C14) + Diphosphate | cytosol | 2.7.7.41 | ACIN5143_RS21820 | -
PGSAI14: isotetradecanoyl-CDPdiacylglycerolsn-glycerol-3-phosphate 3-phosphatidyltransferase | CDP-1,2-diisotetradecanoylglycerol (12-methyl-tridecanoyl, iso-C14) + Glycerol 3-phosphate → CMP + H+ + Phosphatidylglycerophosphate (12-methyltridecanoyl, iso-C14) | cytosol | 2.7.8.5 | ACIN5143_RS23680 | -
PGPPI14: isotetradecanoyl-Phosphatidylglycerophosphate phosphohydrolase | H2O + Phosphatidylglycerophosphate (12-methyltridecanoyl, iso-C14) → Phosphatidylglycerol (12-methyltridecanoyl, iso-C14) + phosphate | cytosol | 3.1.3.27 | ACIN5143_RS14190 | -
PSSAI14: isotetradecanoyl-CDPdiacylglycerol-serine O-phosphatidyltransferase | CDP-1,2-diisotetradecanoylglycerol (12-methyl-tridecanoyl, iso-C14) + L-serine → CMP + H+ + Phosphatidylserine (12-methyl-tridecanoyl, iso-C14) | cytosol | 2.7.8.8 | ACIN5143_RS16100 | -
PSDI14: isotetradecanoyl-phosphatidylserine decarboxylase | H+ + Phosphatidylserine (12-methyl-tridecanoyl, iso-C14) → CO2 + Phosphatidylethanolamine (12-methyl-tridecanoyl, iso-C14) | cytosol | 4.1.1.65 | ACIN5143_RS14250 | -
G3PATI15: isopentadecanoyl-glycerol-3-phosphate O-acyltransferase | Glycerol 3-phosphate + H+ + fa3coa,Iso-C15:0 CoA Isopentadecanoyl-CoA → 1-isopentadecanoyl-sn-glycerol 3-phosphate (13-methyl-tetradecanoyl, iso-C15) + CoA | cytosol | 2.3.1.15 | ACIN5143_RS15720 | -
ACOAAGPATI15: isopentadecanoyl-1-acylglycerol-3-phosphate O-acyltransferase | 1-isopentadecanoyl-sn-glycerol 3-phosphate (13-methyl-tetradecanoyl, iso-C15) + fa3coa,Iso-C15:0 CoA Isopentadecanoyl-CoA → CoA + H+ + 1,2-diisopentadecanoyl-sn-glycerol 3-phosphate (13-methyl-tetradecanoyl, iso-C15) | cytosol | 2.3.1.51 | ACIN5143_RS17175 or ACIN5143_RS16245 | -
DASYNI15: isopentadecanoyl-phosphatidate cytidylyltransferase | CTP + H+ + 1,2-diisopentadecanoyl-sn-glycerol 3-phosphate (13-methyl-tetradecanoyl, iso-C15) → CDP-1,2-diisopentadecanoylglycerol (13-methyl-tetradecanoyl, iso-C15) + Diphosphate | cytosol | 2.7.7.41 | ACIN5143_RS21820 | -
PGSAI15: isopentadecanoyl-CDPdiacylglycerolsn-glycerol-3-phosphate 3-phosphatidyltransferase | CDP-1,2-diisopentadecanoylglycerol (13-methyl-tetradecanoyl, iso-C15) + Glycerol 3-phosphate → CMP + H+ + Phosphatidylglycerophosphate (13-methyltetradecanoyl, iso-C15) | cytosol | 2.7.8.5 | ACIN5143_RS23680 | -
PGPPI15: isopentadecanoyl-Phosphatidylglycerophosphate phosphohydrolase | H2O + Phosphatidylglycerophosphate (13-methyltetradecanoyl, iso-C15) → Phosphatidylglycerol (13-methyltetradecanoyl, iso-C15) + phosphate | cytosol | 3.1.3.27 | ACIN5143_RS14190 | -
PSSAI15: isopentadecanoyl-CDPdiacylglycerol-serine O-phosphatidyltransferase | CDP-1,2-diisopentadecanoylglycerol (13-methyl-tetradecanoyl, iso-C15) + L-serine → CMP + H+ + Phosphatidylserine (13-methyl-tetradecanoyl, iso-C15) | cytosol | 2.7.8.8 | ACIN5143_RS16100 | -
PSDI15: isopentadecanoyl-phosphatidylserine decarboxylase | H+ + Phosphatidylserine (13-methyl-tetradecanoyl, iso-C15) → CO2 + Phosphatidylethanolamine (13-methyl-tetradecanoyl, iso-C15) | cytosol | 4.1.1.65 | ACIN5143_RS14250 | -
G3PATI16: isohexadecanoyl-glycerol-3-phosphate O-acyltransferase | Glycerol 3-phosphate + H+ + fa6coa,Iso-C16:0 CoA Isohexadecanoyl-CoA → 1-isohexadecanoyl-sn-glycerol 3-phosphate (14-methyl-pentadecanoyl, iso-C16) + CoA | cytosol | 2.3.1.15 | ACIN5143_RS15720 | -
ACOAAGPATI16: isohexadecanoyl-1-acylglycerol-3-phosphate O-acyltransferase | 1-isohexadecanoyl-sn-glycerol 3-phosphate (14-methyl-pentadecanoyl, iso-C16) + fa6coa,Iso-C16:0 CoA Isohexadecanoyl-CoA → CoA + H+ + 1,2-diisohexadecanoyl-sn-glycerol 3-phosphate (14-methyl-pentadecanoyl, iso-C16) | cytosol | 2.3.1.51 | ACIN5143_RS16245 or ACIN5143_RS17175 | -
DASYNI16: isohexadecanoyl-phosphatidate cytidylyltransferase | CTP + H+ + 1,2-diisohexadecanoyl-sn-glycerol 3-phosphate (14-methyl-pentadecanoyl, iso-C16) → CDP-1,2-diisohexadecanoylglycerol (14-methyl-pentadecanoyl, iso-C16) + Diphosphate | cytosol | 2.7.7.41 | ACIN5143_RS21820 | -
PGSAI16: isohexadecanoyl-CDPdiacylglycerolsn-glycerol-3-phosphate 3-phosphatidyltransferase | CDP-1,2-diisohexadecanoylglycerol (14-methyl-pentadecanoyl, iso-C16) + Glycerol 3-phosphate → CMP + H+ + Phosphatidylglycerophosphate (14-methylpentadecanoyl, iso-C16) | cytosol | 2.7.8.5 | ACIN5143_RS23680 | -
PGPPI16: isohexadecanoyl-Phosphatidylglycerophosphate phosphohydrolase | H2O + Phosphatidylglycerophosphate (14-methylpentadecanoyl, iso-C16) → Phosphatidylglycerol (14-methylpentadecanoyl, iso-C16) + phosphate | cytosol | 3.1.3.27 | ACIN5143_RS14190 | -
PSSAI16: isohexadecanoyl-CDPdiacylglycerol-serine O-phosphatidyltransferase | CDP-1,2-diisohexadecanoylglycerol (14-methyl-pentadecanoyl, iso-C16) + L-serine → CMP + H+ + Phosphatidylserine (14-methyl-pentadecanoyl, iso-C16) | cytosol | 2.7.8.8 | ACIN5143_RS16100 | -
PSDI16: isohexadecanoyl-phosphatidylserine decarboxylase | H+ + Phosphatidylserine (14-methyl-pentadecanoyl, iso-C16) → CO2 + Phosphatidylethanolamine (14-methyl-pentadecanoyl, iso-C16) | cytosol | 4.1.1.65 | ACIN5143_RS14250 | -
G3PATI17: isoheptadecanoyl-glycerol-3-phosphate O-acyltransferase | Glycerol 3-phosphate + fa11coa, Iso-C17:0 CoA Isoheptadecanoyl-CoA → 1-isoheptadecanoyl-sn-glycerol 3-phosphate (15-methyl-hexadecanoyl, iso-C17) + CoA | cytosol | 2.3.1.15 | ACIN5143_RS15720 | -
ACOAAGPATI17: isoheptadecanoyl-1-acylglycerol-3-phosphate O-acyltransferase | 1-isoheptadecanoyl-sn-glycerol 3-phosphate (15-methyl-hexadecanoyl, iso-C17) + fa11coa, Iso-C17:0 CoA Isoheptadecanoyl-CoA → CoA + 1,2-diisoheptadecanoyl-sn-glycerol 3-phosphate (15-methyl-hexadecanoyl, iso-C17) | cytosol | 2.3.1.51 | ACIN5143_RS17175 or ACIN5143_RS16245 | -
DASYNI17: isoheptadecanoyl-phosphatidate cytidylyltransferase | CTP + H+ + 1,2-diisoheptadecanoyl-sn-glycerol 3-phosphate (15-methyl-hexadecanoyl, iso-C17) → CDP-1,2-diisoheptadecanoylglycerol (15-methyl-hexadecanoyl, iso-C17) + Diphosphate | cytosol | 2.7.7.41 | ACIN5143_RS21820 | -
PGSAI17: isoheptadecanoyl-CDPdiacylglycerolsn-glycerol-3-phosphate 3-phosphatidyltransferase | CDP-1,2-diisoheptadecanoylglycerol (15-methyl-hexadecanoyl, iso-C17) + Glycerol 3-phosphate → CMP + H+ + Phosphatidylglycerophosphate (15-methyl-hexadecanoyl, iso-C17) | cytosol | 2.7.8.5 | ACIN5143_RS23680 | -
PGPPI17: isoheptadecanoyl-Phosphatidylglycerophosphate phosphohydrolase | H2O + Phosphatidylglycerophosphate (15-methyl-hexadecanoyl, iso-C17) → Phosphatidylglycerol (15-methyl-hexadecanoyl, iso-C17) + phosphate | cytosol | 3.1.3.27 | ACIN5143_RS14190 | -
PSSAI17: isoheptadecanoyl-CDPdiacylglycerol-serine O-phosphatidyltransferase | CDP-1,2-diisoheptadecanoylglycerol (15-methyl-hexadecanoyl, iso-C17) + L-serine → CMP + H+ + Phosphatidylserine (15-methyl-hexadecanoyl, iso-C17) | cytosol | 2.7.8.8 | ACIN5143_RS16100 | -
PSDI17: isoheptadecanoyl-phosphatidylserine decarboxylase | H+ + Phosphatidylserine (15-methyl-hexadecanoyl, iso-C17) → CO2 + Phosphatidylethanolamine (15-methyl-hexadecanoyl, iso-C17) | cytosol | 4.1.1.65 | ACIN5143_RS14250 | -
G3PD1: Glycerol-3-Phosphate Dehydrogenase (NAD) | Glycerol 3-phosphate + NAD+ ⇌ Dihydroxyacetone phosphate + H+ + NADH | cytosol | 1.1.1.94 | ACIN5143_RS19970 | -
ALKP: Alkaline Phosphatase | Dihydroxyacetone phosphate + H2O → glycerone + phosphate | cytosol | 3.1.3.1 | ACIN5143_RS24450 | -
G3PD2: glycerol-3-phosphate dehydrogenase (NADP) | Glycerol 3-phosphate + NADP+ → Dihydroxyacetone phosphate + H+ + NADPH | cytosol | 1.1.1.94 | ACIN5143_RS19970 | -
G3PD5: glycerol-3-phosphate dehydrogenase (ubiquinone-8) | Glycerol 3-phosphate + Ubiquinone-8 → Dihydroxyacetone phosphate + Ubiquinol-8 | cytosol | 1.1.99.5 | ACIN5143_RS17600 | -
G3PD6: glycerol-3-phosphate dehydrogenase (menaquinone-8) | Glycerol 3-phosphate + Menaquinone 8 → Dihydroxyacetone phosphate + Menaquinol 8 | cytosol | 1.1.99.5 | ACIN5143_RS17600 | -
G3PD7: glycerol-3-phosphate dehydrogenase (demethylmenaquinone-8) | 2-Demethylmenaquinone 8 + Glycerol 3-phosphate → 2-Demethylmenaquinol 8 + Dihydroxyacetone phosphate | cytosol | 1.1.99.5 | ACIN5143_RS17600 | -
G3PD8i: glycerol 3 phosphate dehydrogenase FAD irreversible | FAD + Glycerol 3-phosphate → Dihydroxyacetone phosphate + FADH2 | cytosol | - | ACIN5143_RS17600 | -
PSSA140: Phosphatidylserine syntase (n-C14:0) | CDP-1,2-ditetradecanoylglycerol + L-serine → CMP + H+ + phosphatidylserine (ditetradecanoyl, n-C14:0) | cytosol | 2.7.8.8 | ACIN5143_RS16100 | -
PSD140: Phosphatidylserine decarboxylase (n-C14:0) | H+ + phosphatidylserine (ditetradecanoyl, n-C14:0) → CO2 + phosphatidylethanolamine (ditetradecanoyl, n-C14:0) | cytosol | 4.1.1.65 | ACIN5143_RS14250 | -
CHCOAL: 6-carboxyhexanoate-CoA ligase | ATP + CoA + Pimelate → AMP + Pimeloyl-CoA + Diphosphate | cytosol | 6.2.1.14 | - | -
DAGK120: diacylglycerol kinase (n-C12:0) | 1,2-Diacyl-sn-glycerol (didodecanoyl, n-C12:0) + ATP → ADP + H+ + 1,2-didodecanoyl-sn-glycerol 3-phosphate | cytosol | 2.7.1.107 | ACIN5143_RS17630 | -
DAGK140: diacylglycerol kinase (n-C14:0) | 1,2-Diacyl-sn-glycerol (ditetradecanoyl, n-C14:0) + ATP → ADP + H+ + 1,2-ditetradecanoyl-sn-glycerol 3-phosphate | cytosol | 2.7.1.107 | ACIN5143_RS17630 | -
DAGK141: diacylglycerol kinase (n-C14:1) | 1,2-Diacyl-sn-glycerol (ditetradec-7-enoyl, n-C14:1) + ATP → ADP + H+ + 1,2-ditetradec-7-enoyl-sn-glycerol 3-phosphate | cytosol | 2.7.1.107 | ACIN5143_RS17630 | -
DAGK160: diacylglycerol kinase (n-C16:0) | 1,2-Diacyl-sn-glycerol (dihexadecanoyl, n-C16:0) + ATP → ADP + H+ + 1,2-dihexadecanoyl-sn-glycerol 3-phosphate | cytosol | 2.7.1.107 | ACIN5143_RS17630 | -
DAGK161: diacylglycerol kinase (n-C16:1) | 1,2-Diacyl-sn-glycerol (dihexadec-9-enoyl, n-C16:1) + ATP → ADP + H+ + 1,2-dihexadec-9-enoyl-sn-glycerol 3-phosphate | cytosol | 2.7.1.107 | ACIN5143_RS17630 | -
DAGK180: diacylglycerol kinase (n-C18:0) | 1,2-Diacyl-sn-glycerol (dioctadecanoyl, n-C18:0) + ATP → ADP + H+ + 1,2-dioctadecanoyl-sn-glycerol 3-phosphate | cytosol | 2.7.1.107 | ACIN5143_RS17630 | -
DAGK181: diacylglycerol kinase (n-C18:1) | 1,2-Diacyl-sn-glycerol (dioctadec-11-enoyl, n-C18:1) + ATP → ADP + H+ + 1,2-dioctadec-11-enoyl-sn-glycerol 3-phosphate | cytosol | 2.7.1.107 | ACIN5143_RS17630 | -
GPDDA1: Glycerophosphodiester Phosphodiesterase (Glycerophosphocholine) | sn-Glycero-3-phosphocholine + H2O → Choline + Glycerol 3-phosphate + H+ | cytosol | 3.1.4.2, 3.1.4.46 | ACIN5143_RS23055 or ACIN5143_RS16560 or ACIN5143_RS17640 | -
IAHDGK: anteisoheptadecanoyl-Diacylglycerol kinase | 1,2-Dianteisoheptadecanoyl-sn-glycerol + ATP → ADP + H+ + 1,2-dianteisoheptadecanoyl-sn-glycerol 3-phosphate (14-methyl-hexadecanoyl, anteiso-C17) | cytosol | 2.7.1.107 | ACIN5143_RS17630 | -
IAPDGK: anteisopentadecanoyl-Diacylglycerol kinase | 1,2-Dianteisopentadecanoyl-sn-glycerol + ATP → ADP + H+ + 1,2-dianteisopentadecanoyl-sn-glycerol 3-phosphate (12-methyl-tetradecanoyl, anteiso-C15) | cytosol | 2.7.1.107 | ACIN5143_RS17630 | -
IHDGK: isoheptadecanoyl-Diacylglycerol kinase | 1,2-Diisoheptadecanoyl-sn-glycerol + ATP → ADP + H+ + 1,2-diisoheptadecanoyl-sn-glycerol 3-phosphate (15-methyl-hexadecanoyl, iso-C17) | cytosol | 2.7.1.107 | ACIN5143_RS17630 | -
IHXDGK: isohexadecanoyl-Diacylglycerol kinase | 1,2-Diisohexadecanoyl-sn-glycerol + ATP → ADP + H+ + 1,2-diisohexadecanoyl-sn-glycerol 3-phosphate (14-methyl-pentadecanoyl, iso-C16) | cytosol | 2.7.1.107 | ACIN5143_RS17630 | -
IPDGK: isopentadecanoyl-Diacylglycerol kinase | 1,2-Diisopentadecanoyl-sn-glycerol + ATP → ADP + H+ + 1,2-diisopentadecanoyl-sn-glycerol 3-phosphate (13-methyl-tetradecanoyl, iso-C15) | cytosol | 2.7.1.107 | ACIN5143_RS17630 | -
ITDGK: isotetradecanoyl-Diacylglycerol kinase | 1,2-Diisotetradecanoyl-sn-glycerol + ATP → ADP + H+ + 1,2-diisotetradecanoyl-sn-glycerol 3-phosphate (12-methyl-tridecanoyl, iso-C14) | cytosol | 2.7.1.107 | ACIN5143_RS17630 | -
LPLIPAL1E120: Lysophospholipase L1 (2-acylglycerophosphoethanolamine, n-C12:0) | 1-Acyl-sn-glycero-3-phosphoethanolamine (n-C12:0) + H2O → laurate + sn-Glycero-3-phosphoethanolamine + H+ | cytosol | 3.1.1.5 | ACIN5143_RS21300 or ACIN5143_RS20835 or ACIN5143_RS19160 or ACIN5143_RS19690 | -
GPDDA2: Glycerophosphodiester phosphodiesterase (Glycerophosphoethanolamine) | sn-Glycero-3-phosphoethanolamine + H2O → Ethanolamine + Glycerol 3-phosphate + H+ | cytosol | 3.1.4.46 | ACIN5143_RS23055 or ACIN5143_RS16560 or ACIN5143_RS17640 | -
LPLIPAL1E140: Lysophospholipase L1 (2-acylglycerophosphoethanolamine, n-C14:0) | 1-Acyl-sn-glycero-3-phosphoethanolamine (n-C14:0) + H2O → sn-Glycero-3-phosphoethanolamine + H+ + tetradecanoate (n-C14:0) | cytosol | 3.1.1.5 | ACIN5143_RS20835 or ACIN5143_RS19160 or ACIN5143_RS19690 or ACIN5143_RS21300 | -
LPLIPAL1E141: Lysophospholipase L1 (2-acylglycerophosphoethanolamine, n-C14:1) | 1-Acyl-sn-glycero-3-phosphoethanolamine (n-C14:1) + H2O → sn-Glycero-3-phosphoethanolamine + H+ + tetradecenoate (n-C14:1) | cytosol | 3.1.1.5 | ACIN5143_RS21300 or ACIN5143_RS20835 or ACIN5143_RS19160 or ACIN5143_RS19690 | -
LPLIPAL1E160: Lysophospholipase L1 (2-acylglycerophosphoethanolamine, n-C16:0) | 1-Acyl-sn-glycero-3-phosphoethanolamine (n-C16:0) + H2O → sn-Glycero-3-phosphoethanolamine + H+ + Hexadecanoate (n-C16:0) | cytosol | 3.1.1.5 | ACIN5143_RS19160 or ACIN5143_RS20835 or ACIN5143_RS19690 or ACIN5143_RS21300 | -
LPLIPAL1E161: Lysophospholipase L1 (2-acylglycerophosphoethanolamine, n-C16:1) | 1-Acyl-sn-glycero-3-phosphoethanolamine (n-C16:1) + H2O → sn-Glycero-3-phosphoethanolamine + H+ + Hexadecenoate (n-C16:1) | cytosol | 3.1.1.5 | ACIN5143_RS21300 or ACIN5143_RS19690 or ACIN5143_RS20835 or ACIN5143_RS19160 | -
LPLIPAL1E180: Lysophospholipase L1 (2-acylglycerophosphoethanolamine, n-C18:0) | 1-Acyl-sn-glycero-3-phosphoethanolamine (n-C18:0) + H2O → sn-Glycero-3-phosphoethanolamine + H+ + octadecanoate (n-C18:0) | cytosol | 3.1.1.5 | ACIN5143_RS21300 or ACIN5143_RS19160 or ACIN5143_RS20835 or ACIN5143_RS19690 | -
LPLIPAL1E181: Lysophospholipase L1 (2-acylglycerophosphoethanolamine, n-C18:1) | 1-Acyl-sn-glycero-3-phosphoethanolamine (n-C18:1) + H2O → sn-Glycero-3-phosphoethanolamine + H+ + octadecenoate (n-C18:1) | cytosol | 3.1.1.5 | ACIN5143_RS19690 or ACIN5143_RS20835 or ACIN5143_RS19160 or ACIN5143_RS21300 | -
LPLIPAL1G120: Lysophospholipase L1 (2-acylglycerophosphoglycerol, n-C12:0) | 1-Acyl-sn-glycero-3-phosphoglycerol (n-C12:0) + H2O → laurate + Glycerophosphoglycerol + H+ | cytosol | 3.1.1.5 | ACIN5143_RS19690 or ACIN5143_RS19160 or ACIN5143_RS20835 or ACIN5143_RS21300 | -
GPDDA4: Glycerophosphodiester phosphodiesterase (Glycerophosphoglycerol) | Glycerophosphoglycerol + H2O → Glycerol 3-phosphate + Glycerol + H+ | cytosol | 3.1.4.46 | ACIN5143_RS17640 or ACIN5143_RS23055 or ACIN5143_RS16560 | -
LPLIPAL1G140: Lysophospholipase L1 (2-acylglycerophosphoglycerol, n-C14:0) | 1-Acyl-sn-glycero-3-phosphoglycerol (n-C14:0) + H2O → Glycerophosphoglycerol + H+ + tetradecanoate (n-C14:0) | cytosol | 3.1.1.5 | ACIN5143_RS21300 or ACIN5143_RS19690 or ACIN5143_RS19160 or ACIN5143_RS20835 | -
LPLIPAL1G141: Lysophospholipase L1 (2-acylglycerophosphoglycerol, n-C14:1) | 1-Acyl-sn-glycero-3-phosphoglycerol (n-C14:1) + H2O → Glycerophosphoglycerol + H+ + tetradecenoate (n-C14:1) | cytosol | 3.1.1.5 | ACIN5143_RS21300 or ACIN5143_RS19160 or ACIN5143_RS20835 or ACIN5143_RS19690 | -
LPLIPAL1G160: Lysophospholipase L1 (2-acylglycerophosphoglycerol, n-C16:0) | 1-Acyl-sn-glycero-3-phosphoglycerol (n-C16:0) + H2O → Glycerophosphoglycerol + H+ + Hexadecanoate (n-C16:0) | cytosol | 3.1.1.5 | ACIN5143_RS21300 or ACIN5143_RS19690 or ACIN5143_RS20835 or ACIN5143_RS19160 | -
LPLIPAL1G161: Lysophospholipase L1 (2-acylglycerophosphoglycerol, n-C16:1) | 1-Acyl-sn-glycero-3-phosphoglycerol (n-C16:1) + H2O → Glycerophosphoglycerol + H+ + Hexadecenoate (n-C16:1) | cytosol | 3.1.1.5 | ACIN5143_RS20835 or ACIN5143_RS19160 or ACIN5143_RS19690 or ACIN5143_RS21300 | -
LPLIPAL1G180: Lysophospholipase L1 (2-acylglycerophosphoglycerol, n-C18:0) | 1-Acyl-sn-glycero-3-phosphoglycerol (n-C18:0) + H2O → Glycerophosphoglycerol + H+ + octadecanoate (n-C18:0) | cytosol | 3.1.1.5 | ACIN5143_RS19160 or ACIN5143_RS20835 or ACIN5143_RS19690 or ACIN5143_RS21300 | -
LPLIPAL1G181: Lysophospholipase L1 (2-acylglycerophosphoglycerol, n-C18:1) | 1-Acyl-sn-glycero-3-phosphoglycerol (n-C18:1) + H2O → Glycerophosphoglycerol + H+ + octadecenoate (n-C18:1) | cytosol | 3.1.1.5 | ACIN5143_RS19690 or ACIN5143_RS20835 or ACIN5143_RS19160 or ACIN5143_RS21300 | -
LPLIPAL2A120: Lysophospholipase L2 (2-acylglycerophosphotidate, n-C12:0) | 2-dodecanoyl-sn-glycerol 3-phosphate + H2O → laurate + Glycerol 3-phosphate + 2 H+ | cytosol | 3.1.1.5 | ACIN5143_RS21300 or ACIN5143_RS19690 or ACIN5143_RS20835 or ACIN5143_RS19160 | -
LPLIPAL2A140: Lysophospholipase L2 (2-acylglycerophosphotidate, n-C14:0) | 2-tetradecanoyl-sn-glycerol 3-phosphate + H2O → Glycerol 3-phosphate + 2 H+ + tetradecanoate (n-C14:0) | cytosol | 3.1.1.5 | ACIN5143_RS21300 or ACIN5143_RS19160 or ACIN5143_RS20835 or ACIN5143_RS19690 | -
LPLIPAL2A141: Lysophospholipase L2 (2-acylglycerophosphotidate, n-C14:1) | 2-tetradec-7-enoyl-sn-glycerol 3-phosphate + H2O → Glycerol 3-phosphate + 2 H+ + tetradecenoate (n-C14:1) | cytosol | 3.1.1.5 | ACIN5143_RS20835 or ACIN5143_RS19160 or ACIN5143_RS19690 or ACIN5143_RS21300 | -
LPLIPAL2A160: Lysophospholipase L2 (2-acylglycerophosphotidate, n-C16:0) | 2-hexadecanoyl-sn-glycerol 3-phosphate + H2O → Glycerol 3-phosphate + 2 H+ + Hexadecanoate (n-C16:0) | cytosol | 3.1.1.5 | ACIN5143_RS19690 or ACIN5143_RS19160 or ACIN5143_RS20835 or ACIN5143_RS21300 | -
LPLIPAL2A161: Lysophospholipase L2 (2-acylglycerophosphotidate, n-C16:1) | 2-hexadec-9-enoyl-sn-glycerol 3-phosphate + H2O → Glycerol 3-phosphate + 2 H+ + Hexadecenoate (n-C16:1) | cytosol | 3.1.1.5 | ACIN5143_RS20835 or ACIN5143_RS19160 or ACIN5143_RS19690 or ACIN5143_RS21300 | -
LPLIPAL2A180: Lysophospholipase L2 (2-acylglycerophosphotidate, n-C18:0) | 2-octadecanoyl-sn-glycerol 3-phosphate + H2O → Glycerol 3-phosphate + 2 H+ + octadecanoate (n-C18:0) | cytosol | 3.1.1.5 | ACIN5143_RS19690 or ACIN5143_RS20835 or ACIN5143_RS19160 or ACIN5143_RS21300 | -
LPLIPAL2A181: Lysophospholipase L2 (2-acylglycerophosphotidate, n-C18:1) | 2-octadec-11-enoyl-sn-glycerol 3-phosphate + H2O → Glycerol 3-phosphate + 2 H+ + octadecenoate (n-C18:1) | cytosol | 3.1.1.5 | ACIN5143_RS21300 or ACIN5143_RS20835 or ACIN5143_RS19160 or ACIN5143_RS19690 | -
LPLIPAL2E120: Lysophospholipase L2 (2-acylglycerophosphoethanolamine, n-C12:0) | 2-Acyl-sn-glycero-3-phosphoethanolamine (n-C12:0) + H2O → laurate + sn-Glycero-3-phosphoethanolamine + H+ | cytosol | 3.1.1.5 | ACIN5143_RS21300 or ACIN5143_RS19160 or ACIN5143_RS20835 or ACIN5143_RS19690 | -
LPLIPAL2E140: Lysophospholipase L2 (2-acylglycerophosphoethanolamine, n-C14:0) | 2-Acyl-sn-glycero-3-phosphoethanolamine (n-C14:0) + H2O → sn-Glycero-3-phosphoethanolamine + H+ + tetradecanoate (n-C14:0) | cytosol | 3.1.1.5 | ACIN5143_RS19690 or ACIN5143_RS19160 or ACIN5143_RS20835 or ACIN5143_RS21300 | -
LPLIPAL2E141: Lysophospholipase L2 (2-acylglycerophosphoethanolamine, n-C14:1) | 2-Acyl-sn-glycero-3-phosphoethanolamine (n-C14:1) + H2O → sn-Glycero-3-phosphoethanolamine + H+ + tetradecenoate (n-C14:1) | cytosol | 3.1.1.5 | ACIN5143_RS21300 or ACIN5143_RS19690 or ACIN5143_RS19160 or ACIN5143_RS20835 | -
LPLIPAL2E160: Lysophospholipase L2 (2-acylglycerophosphoethanolamine, n-C16:0) | 2-Acyl-sn-glycero-3-phosphoethanolamine (n-C16:0) + H2O → sn-Glycero-3-phosphoethanolamine + H+ + Hexadecanoate (n-C16:0) | cytosol | 3.1.1.5 | ACIN5143_RS19160 or ACIN5143_RS20835 or ACIN5143_RS19690 or ACIN5143_RS21300 | -
LPLIPAL2E161: Lysophospholipase L2 (2-acylglycerophosphoethanolamine, n-C16:1) | 2-Acyl-sn-glycero-3-phosphoethanolamine (n-C16:1) + H2O → sn-Glycero-3-phosphoethanolamine + H+ + Hexadecenoate (n-C16:1) | cytosol | 3.1.1.5 | ACIN5143_RS21300 or ACIN5143_RS19690 or ACIN5143_RS20835 or ACIN5143_RS19160 | -
LPLIPAL2E180: Lysophospholipase L2 (2-acylglycerophosphoethanolamine, n-C18:0) | 2-Acyl-sn-glycero-3-phosphoethanolamine (n-C18:0) + H2O → sn-Glycero-3-phosphoethanolamine + H+ + octadecanoate (n-C18:0) | cytosol | 3.1.1.5 | ACIN5143_RS19160 or ACIN5143_RS20835 or ACIN5143_RS19690 or ACIN5143_RS21300 | -
LPLIPAL2E181: Lysophospholipase L2 (2-acylglycerophosphoethanolamine, n-C18:1) | 2-Acyl-sn-glycero-3-phosphoethanolamine (n-C18:1) + H2O → sn-Glycero-3-phosphoethanolamine + H+ + octadecenoate (n-C18:1) | cytosol | 3.1.1.5 | ACIN5143_RS21300 or ACIN5143_RS20835 or ACIN5143_RS19160 or ACIN5143_RS19690 | -
LPLIPAL2G120: Lysophospholipase L2 (2-acylglycerophosphoglycerol, n-C12:0) | 2-Acyl-sn-glycero-3-phosphoglycerol (n-C12:0) + H2O → laurate + Glycerophosphoglycerol + H+ | cytosol | 3.1.1.5 | ACIN5143_RS19690 or ACIN5143_RS19160 or ACIN5143_RS20835 or ACIN5143_RS21300 | -
LPLIPAL2G140: Lysophospholipase L2 (2-acylglycerophosphoglycerol, n-C14:0) | 2-Acyl-sn-glycero-3-phosphoglycerol (n-C14:0) + H2O → Glycerophosphoglycerol + H+ + tetradecanoate (n-C14:0) | cytosol | 3.1.1.5 | ACIN5143_RS21300 or ACIN5143_RS19690 or ACIN5143_RS20835 or ACIN5143_RS19160 | -
LPLIPAL2G141: Lysophospholipase L2 (2-acylglycerophosphoglycerol, n-C14:1) | 2-Acyl-sn-glycero-3-phosphoglycerol (n-C14:1) + H2O → Glycerophosphoglycerol + H+ + tetradecenoate (n-C14:1) | cytosol | 3.1.1.5 | ACIN5143_RS19690 or ACIN5143_RS19160 or ACIN5143_RS20835 or ACIN5143_RS21300 | -
LPLIPAL2G160: Lysophospholipase L2 (2-acylglycerophosphoglycerol, n-C16:0) | 2-Acyl-sn-glycero-3-phosphoglycerol (n-C16:0) + H2O → Glycerophosphoglycerol + H+ + Hexadecanoate (n-C16:0) | cytosol | 3.1.1.5 | ACIN5143_RS20835 or ACIN5143_RS19160 or ACIN5143_RS19690 or ACIN5143_RS21300 | -
LPLIPAL2G161: Lysophospholipase L2 (2-acylglycerophosphoglycerol, n-C16:1) | 2-Acyl-sn-glycero-3-phosphoglycerol (n-C16:1) + H2O → Glycerophosphoglycerol + H+ + Hexadecenoate (n-C16:1) | cytosol | 3.1.1.5 | ACIN5143_RS21300 or ACIN5143_RS20835 or ACIN5143_RS19160 or ACIN5143_RS19690 | -
LPLIPAL2G180: Lysophospholipase L2 (2-acylglycerophosphoglycerol, n-C18:0) | 2-Acyl-sn-glycero-3-phosphoglycerol (n-C18:0) + H2O → Glycerophosphoglycerol + H+ + octadecanoate (n-C18:0) | cytosol | 3.1.1.5 | ACIN5143_RS20835 or ACIN5143_RS19160 or ACIN5143_RS19690 or ACIN5143_RS21300 | -
LPLIPAL2G181: Lysophospholipase L2 (2-acylglycerophosphoglycerol, n-C18:1) | 2-Acyl-sn-glycero-3-phosphoglycerol (n-C18:1) + H2O → Glycerophosphoglycerol + H+ + octadecenoate (n-C18:1) | cytosol | 3.1.1.5 | ACIN5143_RS19690 or ACIN5143_RS20835 or ACIN5143_RS19160 or ACIN5143_RS21300 | -